KBase model GCF_000240185.1: Transport, Vacuolar
Organism: Klebsiella pneumoniae subsp. pneumoniae HS11286
3 reactions and 2 genes.
The model file names no subsystems; reactions are grouped by the subsystem or pathway that their identifiers have in BiGG, VMH, KEGG or MetaCyc, so a group may be only a fragment of its pathway.

reaction | equation | compartment | EC | gene rule | PMID
H2Ot5 | H2O [cytosol] → H2O [extracellular space] | several | - | - | -
GLUt2 | L-Glutamate [extracellular space] + H+ [extracellular space] ⇌ L-Glutamate [cytosol] + H+ [cytosol] | several | - | KPHS_03200 | -
L-lysine transport out via proton antiport reversible | L-Lysine [cytosol] + H+ [extracellular space] ⇌ L-Lysine [extracellular space] + H+ [cytosol] | several | - | KPHS_09590 | -